Lipopolysaccharide Biosynthesis / Recycling in Castellaniella defragrans 65Phen
Subsystem of KBase model GCF_000612685.1, a genome-scale metabolic model of Castellaniella defragrans 65Phen. It holds 10 reactions.
The model file names no subsystems; reactions are grouped by the subsystem or pathway that their identifiers have in BiGG, VMH, KEGG or MetaCyc, so a group may be only a fragment of its pathway.

1. LPS heptose kinase I (LPS core synthesis)
   ATP + heptosyl-heptosyl-kdo2-lipidA -> ADP + 4 H+ + phospho-heptosyl-heptosyl-kdo2-lipidA  (cytosol)

2. heptosyltransferase III (LPS core synthesis)
   ADP-L-glycero-D-manno-heptose + phospho-heptosyl-heptosyl-kdo2-lipidA -> ADP + heptosyl-phospho-heptosyl-heptosyl-kdo2-lipidA  (cytosol)

3. LPS heptose kinase II (LPS core synthesis)
   ATP + heptosyl-phospho-heptosyl-heptosyl-kdo2-lipidA -> ADP + H+ + phospho-heptosyl-phospho-heptosyl-heptosyl-kdo2-lipidA  (cytosol)

4. 3-deoxy-D-manno-octulosonic acid transferase III (LPS core biosynthesis)
   CMP-KDO + phospho-heptosyl-phospho-heptosyl-heptosyl-kdo2-lipidA -> CMP + H+ + kdo-phospho-heptosyl-phospho-heptosyl-heptosyl-kdo2-lipidA  (cytosol)

5. rhamnosyltransferase I (LPS core biosynthesis)
   4 H+ + dTDP-rhamnose + kdo-phospho-heptosyl-phospho-heptosyl-heptosyl-kdo2-lipidA -> dTDP + inner core oligosaccharide lipid A  (cytosol)

6. glucosyltransferase I (LPS core synthesis)
   UDP-glucose + inner core oligosaccharide lipid A -> UDP + 4 H+ + glucosyl-inner core oligosaccharide lipid A  (cytosol)

7. galactosyltransferase I (LPS core synthesis)
   UDP-glucose + glucosyl-inner core oligosaccharide lipid A -> UDP + galactosyl-glucosyl-inner core oligosaccharide lipid A  (cytosol)

8. glucosyltransferase II (LPS core synthesis)
   UDP-glucose + galactosyl-glucosyl-inner core oligosaccharide lipid A -> UDP + glucosyl-galactosyl-glucosyl-inner core oligosaccharide lipid A  (cytosol)

9. glucosyltransferase III (LPS core synthesis)
   UDP-glucose + glucosyl-galactosyl-glucosyl-inner core oligosaccharide lipid A -> UDP + glucosyl-glucosyl-galactosyl-glucosyl-inner core oligosaccharide lipid A  (cytosol)

10. heptosyltransferase IV (LPS core synthesis)
   ADP-L-glycero-D-manno-heptose + glucosyl-glucosyl-galactosyl-glucosyl-inner core oligosaccharide lipid A -> ADP + core oligosaccharide lipid A  (cytosol)